One subsystem of 1311.983 (emmamglass/PATHGENN), a genome-scale metabolic model of Streptococcus agalactiae: 10 reactions and 18 genes.
The model file names no subsystems; reactions are grouped by the subsystem or pathway that their identifiers have in BiGG, VMH, KEGG or MetaCyc, so a group may be only a fragment of its pathway.
Identifiers like eas:Entas_1330 are KEGG genes, often of other species, which seem to stand in for this genome's matching genes.

- 5-Amino-6--5-phosphoribitylaminouracil + H2O -> 4--1-D-Ribitylamino-5-aminouracil + Phosphate in the cytosol. 5-amino-6-(5-phosphoribitylamino)uracil phosphatase (EC 3.1.3.-, 3.1.3.104), encoded by eas:Entas_1330 or bae:BATR1942_15815 or plen:EIM92_08715 or grc:GI584_04665 or bhk:B4U37_06930 or pao:Pat9b_1043 or bmet:BMMGA3_09445 or bso:BSNT_06749 or sak:SAK_0436 or vig:BKP57_17365.
- 4--1-D-Ribitylamino-5-aminouracil + 3-4-dihydroxy-2-butanone4-phosphate -> 2 H2O + Phosphate + H+ + 6-7-Dimethyl-8--1-D-ribityllumazine in the cytosol. 5-amino-6-(D-ribitylamino)uracil butanedionetransferase (EC 2.5.1.78), encoded by sag:SAG0749.
- 2 6-7-Dimethyl-8--1-D-ribityllumazine + H+ -> Riboflavin + 4--1-D-Ribitylamino-5-aminouracil in the cytosol. 6,7-Dimethyl-8-(1-D-ribityl)lumazine:6,7-dimethyl-8-(1-D-ribityl) (EC 2.5.1.9), encoded by sag:SAG0747.
- ATP + Riboflavin <-> ADP + FMN in the cytosol. ATP:riboflavin 5'-phosphotransferase (EC 2.7.1.26), encoded by sbr:SY1_23010 or clo:HMPREF0868_0253 or sag:SAG0997.
- FMN + H2O -> Riboflavin + Phosphate + H+ in the cytosol. Fmn Hydrolase (EC 3.1.3.-, 3.1.3.102, 3.1.3.2), encoded by eas:Entas_1330 or pao:Pat9b_1043 or sag:SAG0635.
- ATP + FMN -> PPi + FAD in the cytosol. ATP:FMN adenylyltransferase (EC 2.7.7.2), encoded by sbr:SY1_23010 or clo:HMPREF0868_0253 or sag:SAG0997.
- D-Ribulose5-phosphate -> Formate + 3-4-dihydroxy-2-butanone4-phosphate + H+ in the cytosol. 3,4-Dihydroxy-2-butanone 4-phosphate synthase (EC 4.1.99.12), encoded by san:gbs0769.
- 3 H2O + GTP -> 2,5-Diamino-6-(5'-phosphoribosylamino)-4-pyrimidineone + PPi + Formate + 3 H+ in the cytosol. GTP 7,8-8,9-dihydrolase (diphosphate-forming) (EC 3.5.4.25), encoded by san:gbs0769.
- H2O + H+ + 2,5-Diamino-6-(5'-phosphoribosylamino)-4-pyrimidineone -> 5-Amino-6--5-phosphoribosylaminouracil + NH3 in the cytosol. 2,5-Diamino-6-hydroxy-4-(5-phosphoribosylamino)-pyrimidine 2-aminohydrolase (EC 3.5.4.26), encoded by sagm:BSA_8360.
- NADP + 5-Amino-6--5-phosphoribitylaminouracil <-> NADPH + H+ + 5-Amino-6--5-phosphoribosylaminouracil in the cytosol. 5-Amino-6-(5-Phosphoribitylamino)Uracil:Nadp+ 1'-Oxidoreductase (EC 1.1.1.193), encoded by sagm:BSA_8360.

Subsystem: Riboflavin metabolism